Path2Models BMID000000142487: Valine, leucine and isoleucine biosynthesis
Organism: Escherichia coli (strain ATCC 55124 / KO11)
24 reactions and 31 genes.
The model assigns no subsystems; reactions are grouped by the KEGG pathway of their KEGG reaction, so a group may be only a fragment of its pathway. Arrows are two-way because the pipeline did not curate directions.

reaction | equation | compartment | EC | gene rule | PMID
R03898 | H2O + citraconate(2-) <=> D-erythro-3-methylmalate(2-) | intracellular | 4.2.1.35 | KO11_00350 or KO11_00355 | -
(2R,3S)-3-methylmalate:NAD+ oxidoreductase | NADH(2-) + CO(2) + 2-oxobutanoate <=> D-erythro-3-methylmalate(2-) + NAD(+) | intracellular | 1.1.1.85, 1.1.1.n5 | KO11_00360 | -
3-Isopropylmalate:NAD+ oxidoreductase | H(+) + NADH(2-) + (2S)-2-isopropyl-3-oxosuccinate(2-) <=> NAD(+) + (2R,3S)-3-isopropylmalate(2-) | intracellular | 1.1.1.85 | KO11_00360 or MetaCyc_GI1Q_3915_MONOMER | -
3-Isopropylmalate hydro-lyase | (2R,3S)-3-isopropylmalate(2-) <=> 2-isopropylmaleate(2-) + H2O | intracellular | 4.2.1.33 | KO11_00350 or KO11_00355 or MetaCyc_GI1Q_3916_MONOMER or MetaCyc_GI1Q_3917_MONOMER | -
2-Isopropylmalate hydro-lyase | (2S)-2-isopropylmalate(2-) <=> 2-isopropylmaleate(2-) + H2O | intracellular | 4.2.1.33 | KO11_00350 or KO11_00355 or MetaCyc_GI1Q_3916_MONOMER or MetaCyc_GI1Q_3917_MONOMER | -
L-leucine:NAD+ oxidoreductase (deaminating) | H(+) + NADH(2-) + NH4(+) + 4-methyl-2-oxopentanoate <=> L-leucine zwitterion + H2O + NAD(+) | intracellular | 1.4.1.9 | KO11_03860 | -
L-Leucine:2-oxoglutarate aminotransferase | 4-methyl-2-oxopentanoate + L-glutamate <=> L-leucine zwitterion + 2-oxoglutarate | intracellular | 2.6.1.42, 2.6.1.6, 2.6.1.67 | KO11_03860 or MetaCyc_GI1Q_4690_MONOMER | -
L-Valine:2-oxoglutarate aminotransferase | 3-methyl-2-oxobutanoate + L-glutamate <=> L-valine zwitterion + 2-oxoglutarate | intracellular | 2.6.1.42, 2.6.1.6 | KO11_03860 or KO11_04860 or KO11_11250 or MetaCyc_GI1Q_4690_MONOMER | -
L-Isoleucine:2-oxoglutarate aminotransferase | 2-oxoglutarate + L-isoleucine zwitterion <=> (S)-3-methyl-2-oxovalerate + L-glutamate | intracellular | 2.6.1.42, 2.6.1.67 | KO11_03860 or MetaCyc_GI1Q_4690_MONOMER | -
(R)-2,3-Dihydroxy-3-methylpentanoate hydro-lyase | H2O + (S)-3-methyl-2-oxovalerate <=> (2R,3R)-2,3-dihydroxy-3-methylpentanoate | intracellular | 4.2.1.9 | KO11_03865 or MetaCyc_GI1Q_4689_MONOMER | -
(R)-2,3-Dihydroxy-3-methylpentanoate:NADP+ oxidoreductase (isomerizing) | H(+) + (R)-3-hydroxy-3-methyl-2-oxopentanoate + NADPH <=> (2R,3R)-2,3-dihydroxy-3-methylpentanoate + NADP(+) | intracellular | 1.1.1.86 | KO11_03880 | -
(R)-2,3-Dihydroxy-3-methylbutanoate:NADP+ oxidoreductase (isomerizing) | H(+) + 3-hydroxy-3-methyl-2-oxobutanoate + NADPH <=> NADP(+) + 2,3-dihydroxy-3-methylbutanoate | intracellular | 1.1.1.86 | KO11_03880 | -
2,3-Dihydroxy-3-methylbutanoate hydro-lyase | 2,3-dihydroxy-3-methylbutanoate <=> H2O + 3-methyl-2-oxobutanoate | intracellular | 4.2.1.9 | KO11_03865 or MetaCyc_GI1Q_4689_MONOMER | -
acetyl-CoA:3-methyl-2-oxobutanoate C-acetyltransferase (thioester-hydrolysing, carboxymethyl-forming) | H2O + acetyl-CoA(4-) + 3-methyl-2-oxobutanoate <=> H(+) + CoA + (2S)-2-isopropylmalate(2-) | intracellular | 2.3.3.13, 4.1.3.12 | KO11_00365 or MetaCyc_GI1Q_3914_MONOMER | -
L-Valine:pyruvate aminotransferase | 3-methyl-2-oxobutanoate + L-alanine zwitterion <=> L-valine zwitterion + pyruvate | intracellular | 2.6.1.66 | KO11_04860 or KO11_11250 or KO11_03860 or MetaCyc_GI1Q_155_MONOMER | -
pyruvate:2-oxobutanoate acetaldehydetransferase (decarboxylating) | H(+) + 2-oxobutanoate + pyruvate <=> (S)-2-hydroxy-2-ethyl-3-oxobutanoate + CO(2) | intracellular | 2.2.1.6, 4.1.3.18 | KO11_00375 or KO11_00380 or KO11_03380 or KO11_03385 or KO11_03850 or KO11_03855 or MetaCyc_GI1Q_32_MONOMER or MetaCyc_GI1Q_33_MONOMER or MetaCyc_GI1Q_3912_MONOMER or MetaCyc_GI1Q_4692_MONOMER or MetaCyc_GI1Q_3911_MONOMER or MetaCyc_GI1Q_4691_MONOMER | -
(S)-2-Aceto-2-hydroxybutanoate:NADP+ oxidoreductase (isomerizing) | (S)-2-hydroxy-2-ethyl-3-oxobutanoate <=> (R)-3-hydroxy-3-methyl-2-oxopentanoate | intracellular | 1.1.1.86, 5.4.99.3 | KO11_03880 | -
pyruvate:pyruvate acetaldehydetransferase (decarboxylating) | H(+) + 2 pyruvate <=> CO(2) + 2-acetyllactate | intracellular | 2.2.1.6, 4.1.3.18 | KO11_00375 or KO11_00380 or KO11_03380 or KO11_03385 or KO11_03850 or KO11_03855 or MetaCyc_GI1Q_32_MONOMER or MetaCyc_GI1Q_33_MONOMER or MetaCyc_GI1Q_3912_MONOMER or MetaCyc_GI1Q_4692_MONOMER or MetaCyc_GI1Q_3911_MONOMER or MetaCyc_GI1Q_4691_MONOMER | -
2-Acetolactate methylmutase | 3-hydroxy-3-methyl-2-oxobutanoate <=> 2-acetyllactate | intracellular | 1.1.1.86, 5.4.99.3 | KO11_03880 | -
R01652 | H(+) + (2S)-2-isopropyl-3-oxosuccinate(2-) <=> CO(2) + 4-methyl-2-oxopentanoate | intracellular | 1.1.1.85 | KO11_00360 | -
L-Valine:NAD+ oxidoreductase(deaminating) | H(+) + NADH(2-) + NH4(+) + 3-methyl-2-oxobutanoate <=> L-valine zwitterion + H2O + NAD(+) | intracellular | 1.4.1.23, 1.4.1.9 | KO11_03860 or KO11_04860 or KO11_11250 | -
L-Isoleucine:NAD+ oxidoreductase(deaminating) | H2O + L-isoleucine zwitterion + NAD(+) <=> H(+) + NADH(2-) + NH4(+) + (S)-3-methyl-2-oxovalerate | intracellular | 1.4.1.9 | KO11_03860 | -
L-threonine ammonia-lyase (2-oxobutanoate-forming) | NH4(+) + 2-oxobutanoate <=> L-threonine zwitterion | intracellular | 4.3.1.19 | KO11_03870 or KO11_07100 or MetaCyc_GI1Q_4688_MONOMER | -
(R)-2-Methylmalate hydro-lyase | H2O + citraconate(2-) <=> D-citramalate(2-) | intracellular | 4.2.1.35 | KO11_00350 or KO11_00355 | -